bin36_IDBA_re-assembly_contigs.fa_assembly.RAST.mdl (vicru93/Community-scale-metabolic-modelling-in-AD): Propanoate metabolism
Organism: an organism or community that the file does not name
6 reactions and 17 genes.
The model file names no subsystems; reactions are grouped by the subsystem or pathway that their identifiers have in BiGG, VMH, KEGG or MetaCyc, so a group may be only a fragment of its pathway.

1. (2S,3R)-3-Hydroxybutane-1,2,3-tricarboxylate hydro-lyase, EC 4.2.1.99
   Methylisocitrate <=> H2O + cis-2-Methylaconitate  (cytosol)
   Genes: bin36_IDBA_re-assembly_contigs.fa_assembly.RAST.CDS.172
   Rhea 17944; KEGG R04425; MetaNetX MNXR101580, MNXR138612

2. 2-Hydroxybutane-1,2,3-tricarboxylate hydro-lyase, EC 4.2.1.79
   2-Methylcitrate <=> H2O + cis-2-Methylaconitate  (cytosol)
   Genes: bin36_IDBA_re-assembly_contigs.fa_assembly.RAST.CDS.2043 and bin36_IDBA_re-assembly_contigs.fa_assembly.RAST.CDS.2043_mRNA
   Rhea 17728; KEGG R04424; MetaNetX MNXR138581

3. Propane-1,3-diol:NAD+ 1-oxidoreductase, EC 1.1.1.202, 1.1.1.1
   NADH + H+ + Propanal <=> NAD + Optal  (cytosol)
   Genes: bin36_IDBA_re-assembly_contigs.fa_assembly.RAST.CDS.1206_mRNA and bin36_IDBA_re-assembly_contigs.fa_assembly.RAST.CDS.1202_mRNA and bin36_IDBA_re-assembly_contigs.fa_assembly.RAST.CDS.1762 and bin36_IDBA_re-assembly_contigs.fa_assembly.RAST.CDS.1202 and bin36_IDBA_re-assembly_contigs.fa_assembly.RAST.CDS.999 and bin36_IDBA_re-assembly_contigs.fa_assembly.RAST.CDS.1762_mRNA and bin36_IDBA_re-assembly_contigs.fa_assembly.RAST.CDS.1206
   Rhea 50707; KEGG R02377; MetaNetX MNXR95727

4. 2-oxobutanoate:ferredoxin 2-oxidoreductase (CoA-propanoylating), EC 1.2.7.1, 1.2.7.2
   CoA + 2-Oxobutyrate + 2 Oxidizedferredoxin => CO2 + H+ + Propionyl-CoA + 2 Reducedferredoxin  (cytosol)
   Genes: bin36_IDBA_re-assembly_contigs.fa_assembly.RAST.CDS.1582 and bin36_IDBA_re-assembly_contigs.fa_assembly.RAST.CDS.1582_mRNA and bin36_IDBA_re-assembly_contigs.fa_assembly.RAST.CDS.1581_mRNA and bin36_IDBA_re-assembly_contigs.fa_assembly.RAST.CDS.1581
   KEGG R01199; MetaNetX MNXR106860

5. propanoyl-CoA:oxaloacetate C-propanoyltransferase (thioester-hydrolysing, 1-carboxyethyl-forming), EC 2.3.3.5, 4.1.3.31
   H2O + Oxaloacetate + Propionyl-CoA => CoA + H+ + 2-Methylcitrate  (cytosol)
   Genes: bin36_IDBA_re-assembly_contigs.fa_assembly.RAST.CDS.1742_mRNA and bin36_IDBA_re-assembly_contigs.fa_assembly.RAST.CDS.1742
   Rhea 23783; KEGG R00931; MetaNetX MNXR138584

6. propanoyl-CoA:phosphate propanoyltransferase, EC 2.3.1.8, 2.3.1.222, 2.3.1.-
   Phosphate + Propionyl-CoA <=> CoA + Propionyl phosphate  (cytosol)
   Genes: bin36_IDBA_re-assembly_contigs.fa_assembly.RAST.CDS.1528
   Rhea 28047, 28049; KEGG R00921; MetaNetX MNXR102416